Pyrimidine metabolism in Ehrlichia canis str. Jake
Subsystem of KBase model GCF_000012565.1, a genome-scale metabolic model of Ehrlichia canis str. Jake. It holds 26 reactions and 21 genes.
The model file names no subsystems; reactions are grouped by the subsystem or pathway that their identifiers have in BiGG, VMH, KEGG or MetaCyc, so a group may be only a fragment of its pathway.

reaction | equation | compartment | EC | gene rule | PMID
rxn00364_c0: ATP:CMP phosphotransferase | ATP + CMP + H+ ⇌ ADP + CDP | cytosol | 2.7.4.14, 2.7.4.25 | ECAJ_RS03185 | -
rxn06076_c0: 2'-Deoxycytidine diphosphate:oxidized-thioredoxin 2'-oxidoreductase | CDP + trdrd → H2O + dCDP + trdox | cytosol | 1.17.4.1 | ECAJ_RS01620 or ECAJ_RS02930 | -
rxn01673_c0: ATP:dCDP phosphotransferase | ATP + dCDP ⇌ ADP + dCTP | cytosol | 2.7.4.6 | ECAJ_RS04585 | -
rxn01672_c0: dCTP aminohydrolase | H2O + H+ + dCTP → NH3 + dUTP | cytosol | 3.5.4.13 | ECAJ_RS03625 | -
rxn01678_c0: ATP:dUDP phosphotransferase | ATP + dUDP ⇌ ADP + dUTP | cytosol | 2.7.4.6 | ECAJ_RS04585 | -
rxn01519_c0: dUTP nucleotidohydrolase | H2O + dUTP → PPi + 2 H+ + dUMP | cytosol | 3.6.1.19, 3.6.1.23 | ECAJ_RS02730 | -
rxn01521_c0: 2'-Deoxyuridine 5'-monophosphate phosphohydrolase | H2O + dUMP → Phosphate + Deoxyuridine | cytosol | 3.1.3.5 | ECAJ_RS01500 | -
rxn04464_c0: 5,10-methylenetetrahydrofolate,NADPH:dUMP C-methyltransferase | 5-10-Methylenetetrahydrofolate + dUMP + FADH2 → FAD + H+ + Tetrahydrofolate + dTMP | cytosol | 2.1.1.148 | - | -
rxn01513_c0: ATP:dTMP phosphotransferase | ATP + H+ + dTMP ⇌ ADP + dTDP | cytosol | 2.7.4.12, 2.7.4.13, 2.7.4.9 | ECAJ_RS04000 | -
rxn01512_c0: ATP:dTDP phosphotransferase | ATP + dTDP ⇌ ADP + TTP | cytosol | 2.7.4.6 | ECAJ_RS04585 | -
rxn01219_c0: ATP:dCMP phosphotransferase | ATP + H+ + dCMP ⇌ ADP + dCDP | cytosol | 2.7.4.14, 2.7.4.25 | ECAJ_RS03185 | -
rxn05289_c0: NADPH:oxidized-thioredoxin oxidoreductase | NADPH + H+ + trdox ⇌ NADP + trdrd | cytosol | 1.6.4.5, 1.8.1.9 | ECAJ_RS02050 and ECAJ_RS01735 | -
rxn06075_c0: 2'-Deoxyuridine 5'-diphosphate:oxidized-thioredoxin 2'-oxidoreductase | UDP + trdrd → H2O + dUDP + trdox | cytosol | 1.17.4.1 | ECAJ_RS01620 or ECAJ_RS02930 | -
rxn00409_c0: ATP:CDP phosphotransferase | ATP + CDP ⇌ ADP + CTP | cytosol | 2.7.4.6 | ECAJ_RS04585 | -
rxn00410_c0: UTP:ammonia ligase(ADP-forming) | ATP + NH3 + UTP ⇌ ADP + Phosphate + CTP + 2 H+ | cytosol | 6.3.4.2 | ECAJ_RS00610 | -
rxn00407_c0: CTP aminohydrolase | H2O + CTP + H+ → NH3 + UTP | cytosol | 3.5.4.13 | ECAJ_RS03625 | -
rxn00412_c0: UTP:L-glutamine amido-ligase (ADP-forming) | H2O + ATP + L-Glutamine + UTP → ADP + Phosphate + L-Glutamate + CTP + 2 H+ | cytosol | 6.3.4.2 | ECAJ_RS00610 | -
rxn00117_c0: ATP:UDP phosphotransferase | ATP + UDP ⇌ ADP + UTP | cytosol | 2.7.4.6 | ECAJ_RS04585 | -
rxn01362_c0: Orotidine-5'-phosphate:diphosphate phospho-alpha-D-ribosyl-transferase | PRPP + Orotate → PPi + H+ + Orotidylic acid | cytosol | 2.4.2.10 | ECAJ_RS04550 | -
rxn00710_c0: orotidine-5'-phosphate carboxy-lyase (UMP-forming) | H+ + Orotidylic acid → CO2 + UMP | cytosol | 4.1.1.23 | ECAJ_RS01495 | -
rxn00119_c0: ATP:UMP phosphotransferase | ATP + H+ + UMP → ADP + UDP | cytosol | 2.7.4.14, 2.7.4.22, 2.7.4.4 | - | -
rxn01465_c0: (S)-Dihydroorotate amidohydrolase | H2O + S-Dihydroorotate ⇌ H+ + N-Carbamoyl-L-aspartate | cytosol | 3.5.2.3 | ECAJ_RS03290 | -
rxn00707_c0: ITP:cytidine 5'-phosphotransferase | ITP + Cytidine ⇌ CMP + H+ + IDP | cytosol | 2.7.1.48 | ECAJ_RS03185 | -
rxn00776_c0: uracil hydro-lyase (adding D-ribose 5-phosphate;pseudouridine-5'-phosphate-forming) | Uracil + ribose-5-phosphate → H2O + Pseudouridine 5'-phosphate | cytosol | 3.2.-.-, 4.2.1.70 | (ECAJ_RS01765 and ECAJ_RS02195) or (ECAJ_RS02800 and ECAJ_RS01580) | -
rxn00414_c0: hydrogen-carbonate:L-glutamine amido-ligase (ADP-forming, carbamate-phosphorylating) | H2O + 2 ATP + L-Glutamine + H2CO3 → 2 ADP + Phosphate + L-Glutamate + 2 H+ + Carbamoylphosphate | cytosol | 6.3.5.5 | ECAJ_RS02720 and ECAJ_RS03270 | -
rxn01018_c0: Carbamoyl-phosphate:L-aspartate carbamoyltransferase | L-Aspartate + Carbamoylphosphate → Phosphate + H+ + N-Carbamoyl-L-aspartate | cytosol | 2.1.3.2 | ECAJ_RS02190 | -